Achromobacter xylosoxidans DC32_G1318 (cristalzucsd/Achromobacter_xylosoxidans): Transport, Outer Membrane
Organism: Achromobacter xylosoxidans
30 reactions and 14 genes.
The model file names no subsystems; reactions are grouped by the subsystem or pathway that their identifiers have in BiGG, VMH, KEGG or MetaCyc, so a group may be only a fragment of its pathway.

1. Inosine transport via diffusion (extracellular to periplasm)
   Inosine [extracellular] <=> Inosine [periplasm]
   Genes: fig|85698.284.peg.4123

2. Coprogen transport via ton system (extracellular)
   H+ [periplasm] + Coprogen [extracellular] => H+ [cytoplasm] + Coprogen [periplasm]
   Genes: fig|85698.284.peg.5302 and fig|85698.284.peg.4194

3. Ferric-dicitrate transport via ton system (extracellular)
   H+ [periplasm] + Fe(III)dicitrate [extracellular] => H+ [cytoplasm] + Fe(III)dicitrate [periplasm]
   Genes: fig|85698.284.peg.5302

4. Fe-enterobactin transport via ton system (extracellular)
   Fe-enterobactin [extracellular] + H+ [periplasm] => H+ [cytoplasm] + Fe-enterobactin [periplasm]
   Genes: fig|85698.284.peg.3203 and fig|85698.284.peg.5302 and fig|85698.284.peg.4194

5. Fatty acid (dodecanoate) transport via facilitated irreversible diffusion (extracellular to periplasm)
   Dodecanoate (n-C12:0) [extracellular] => Dodecanoate (n-C12:0) [periplasm]
   Genes: fig|85698.284.peg.3834

6. Tetradecanoate transport via facilitated irreversible diffusion (extracellular to periplasm)
   Tetradecanoate (n-C14:0) [extracellular] => Tetradecanoate (n-C14:0) [periplasm]
   Genes: fig|85698.284.peg.3834

7. Hexadecanoate transport via facilitated irreversible diffusion (extracellular to periplasm)
   Hexadecanoate (n-C16:0) [extracellular] => Hexadecanoate (n-C16:0) [periplasm]
   Genes: fig|85698.284.peg.3834

8. Octadecanoate transport via facilitated irreversible diffusion (extracellular to periplasm)
   Octadecanoate (n-C18:0) [extracellular] => Octadecanoate (n-C18:0) [periplasm]
   Genes: fig|85698.284.peg.3834

9. Octadecenoate (n-C18:1) transport via facilitated irreversible diffusion (extracellular to periplasm)
   Octadecenoate (n-C18:1) [extracellular] => Octadecenoate (n-C18:1) [periplasm]
   Genes: fig|85698.284.peg.3834

10. Ferrichrome transport via ton system (extracellular)
   H+ [periplasm] + Ferrichrome [extracellular] => H+ [cytoplasm] + Ferrichrome [periplasm]
   Genes: fig|85698.284.peg.4194 and fig|85698.284.peg.5302 and fig|85698.284.peg.4509

11. Fe(III)hydroxamine transport via ton system (extracellular)
   H+ [periplasm] + Fe(III)hydroxamate [extracellular] => H+ [cytoplasm] + Fe(III)hydroxamate [periplasm]
   Genes: fig|85698.284.peg.4509 and fig|85698.284.peg.5302 and fig|85698.284.peg.4194

12. Copper transport out via proton antiport
   H+ [extracellular] + Cu+ [cytoplasm] => H+ [cytoplasm] + Cu+ [extracellular]
   Genes: fig|85698.284.peg.215 and fig|85698.284.peg.5811 and fig|85698.284.peg.4707

13. Tetradecenoate transport via facilitated irreversible diffusion (extracellular to periplasm)
   Tetradecenoate (n-C14:1) [extracellular] => Tetradecenoate (n-C14:1) [periplasm]
   Genes: fig|85698.284.peg.3834

14. Hexadecenoate transport via facilitated irreversible diffusion (extracellular to periplasm)
   Hexadecenoate (n-C16:1) [extracellular] => Hexadecenoate (n-C16:1) [periplasm]
   Genes: fig|85698.284.peg.3834

15. Ferric 2,3-dihydroxybenzoylserine transport via ton system (extracellular)
   H+ [periplasm] + Ferric 2,3-dihydroxybenzoylserine [extracellular] => H+ [cytoplasm] + Ferric 2,3-dihydroxybenzoylserine [periplasm]
   Genes: (fig|85698.284.peg.4675 and fig|85698.284.peg.4194) or (fig|85698.284.peg.4194 and fig|85698.284.peg.5687)

16. Ferroxamine transport via ton system (extracellular)
   H+ [periplasm] + Generic ferrioxamine-Fe-III [extracellular] => H+ [cytoplasm] + Generic ferrioxamine-Fe-III [periplasm]
   Genes: fig|85698.284.peg.4509 and fig|85698.284.peg.5302

17. Chloramphenicol transport via TolC system
   H+ [periplasm] + Chloramphenicol [periplasm] => H+ [cytoplasm] + Chloramphenicol [extracellular]
   Genes: fig|85698.284.peg.1970 and fig|85698.284.peg.5597 and fig|85698.284.peg.1971

18. Fusidic acid transport via TolC system
   Fusidic acid [periplasm] + H+ [periplasm] => H+ [cytoplasm] + Fusidic acid [extracellular]
   Genes: fig|85698.284.peg.1970 and fig|85698.284.peg.5597 and fig|85698.284.peg.1971

19. Minocycline transport via TolC system
   H+ [periplasm] + Minocycline [periplasm] => H+ [cytoplasm] + Minocycline [extracellular]
   Genes: fig|85698.284.peg.1970 and fig|85698.284.peg.5597 and fig|85698.284.peg.1971

20. Doxorubicin transport via TolC system
   H+ [periplasm] + Doxorubicin [periplasm] => H+ [cytoplasm] + Doxorubicin [extracellular]
   Genes: fig|85698.284.peg.1970 and fig|85698.284.peg.5597 and fig|85698.284.peg.1971

21. Tetracycline transport via TolC system
   H+ [periplasm] + Tetracycline [periplasm] => H+ [cytoplasm] + Tetracycline [extracellular]
   Genes: fig|85698.284.peg.1970 and fig|85698.284.peg.5597 and fig|85698.284.peg.1971

22. Cob(1)alamin transport via ton system (extermal)
   H+ [periplasm] + Cob(I)alamin [extracellular] => H+ [cytoplasm] + Cob(I)alamin [periplasm]
   Genes: fig|85698.284.peg.5302 and fig|85698.284.peg.4194

23. Cobinamide transport via ton system (extermal)
   H+ [periplasm] + Cobinamide [extracellular] => H+ [cytoplasm] + Cobinamide [periplasm]
   Genes: fig|85698.284.peg.5302 and fig|85698.284.peg.4194

24. 1-O-methyl-Beta-D-glucuronate via diffusion (extracellular)
   1-O-methyl-Beta-D-glucuronate [extracellular] <=> 1-O-methyl-Beta-D-glucuronate [periplasm]

25. Adenosylcobalimin transport via ton system (extermal)
   Adenosylcobalamin [extracellular] + H+ [periplasm] => H+ [cytoplasm] + Adenosylcobalamin [periplasm]
   Genes: fig|85698.284.peg.5302 and fig|85698.284.peg.4194

26. Glucose transport via diffusion (extracellular to periplasm)
   D-Glucose [extracellular] <=> D-Glucose [periplasm]

27. Rifampin transport via diffusion (extracellular to periplasm)
   Rifampin [extracellular] <=> Rifampin [periplasm]
   Genes: none (spontaneous)

28. Rifampin transport via TolC system
   H+ [periplasm] + Rifampin [periplasm] => H+ [cytoplasm] + Rifampin [extracellular]
   Genes: fig|85698.284.peg.1970 and fig|85698.284.peg.5597 and fig|85698.284.peg.1971

29. Novobiocin transport via TolC system
   Novobiocin [periplasm] + H+ [periplasm] => Novobiocin [extracellular] + H+ [cytoplasm]
   Genes: fig|85698.284.peg.1970 and fig|85698.284.peg.5597 and fig|85698.284.peg.1971

30. Novobiocin transport via diffusion (extracellular to periplasm)
   Novobiocin [extracellular] <=> Novobiocin [periplasm]
   Genes: none (spontaneous)